Histidine metabolism in an organism or community that the file does not name
Subsystem of SRR9274838.asm1 (Gibbons-Lab/2021_microbiome_course_data), a genome-scale metabolic model of an organism or community that the file does not name. It holds 18 reactions and 17 genes.
The model file names no subsystems; reactions are grouped by the subsystem or pathway that their identifiers have in BiGG, VMH, KEGG or MetaCyc, so a group may be only a fragment of its pathway.

1. N Formyl L glutamate amidohydrolase
   N-Formyl-L-glutamate + H2O => Formate + L-Glutamate + H+  (cytosol)

2. Histidinol-phosphate transaminase, EC 2.6.1.9
   L-Glutamate + 3-(Imidazol-4-yl)-2-oxopropyl phosphate => 2-Oxoglutarate + L-Histidinol phosphate  (cytosol)
   Genes: k141_11_12 or k141_134_23 or k141_280_217 or (k141_11_12 and k141_202_8) or (k141_202_8 and k141_280_217)

3. Histidinol-phosphatase, EC 3.1.3.15
   H2O + L-Histidinol phosphate => L-Histidinol + Phosphate  (cytosol)
   Genes: k141_134_24 or k141_68_94

4. Histidinol dehydrogenase, cytosol, EC 1.1.1.23
   H2O + L-Histidinol + 2 Nicotinamide adenine dinucleotide => 3 H+ + L-Histidine + 2 Nicotinamide adenine dinucleotide - reduced  (cytosol)
   Genes: k141_134_22

5. Histidase r, EC 4.3.1.3
   L-Histidine => Ammonium + Urocanate  (cytosol)
   Genes: k141_97_74

6. Urocanase, EC 4.2.1.49
   H2O + Urocanate => 4-Imidazolone-5-propanoate  (cytosol)
   Genes: k141_97_68

7. Imidazolonepropionase, EC 3.5.2.7
   4-Imidazolone-5-propanoate + H2O => N-Formimidoyl-L-glutamate  (cytosol)
   Genes: k141_97_72

8. Formimidoyltransferase cyclodeaminase, EC 2.1.2.5, 4.3.1.4
   N-Formimidoyl-L-glutamate + 5,6,7,8-Tetrahydrofolate => 5-Formiminotetrahydrofolate + L-Glutamate  (cytosol)
   Genes: k141_97_70

9. Histidinol dehydrogenase, EC 1.1.1.23
   H2O + L-Histidinol + 2 Nicotinamide adenine dinucleotide => 3 H+ + L-Histidine + 2 Nicotinamide adenine dinucleotide - reduced  (cytosol)
   Genes: k141_134_22

10. Histidinol dehydrogenase step (Histidinal forming)
   L-Histidinol + Nicotinamide adenine dinucleotide <=> H+ + L-histidinal + Nicotinamide adenine dinucleotide - reduced  (cytosol)
   Genes: k141_134_22

11. Histidinol dehydrogenase (histidine forming)
   H2O + L-histidinal + Nicotinamide adenine dinucleotide => 2 H+ + L-Histidine + Nicotinamide adenine dinucleotide - reduced  (cytosol)
   Genes: k141_134_22

12. Phosphoribosylpyrophosphate synthetase, EC 2.7.6.1
   ATP + Alpha-D-Ribose 5-phosphate <=> AMP + H+ + 5-Phospho-alpha-D-ribose 1-diphosphate  (cytosol)
   Genes: k141_21_17

13. ATP phosphoribosyltransferase, EC 2.4.2.17
   ATP + 5-Phospho-alpha-D-ribose 1-diphosphate => Diphosphate + 1-(5-Phosphoribosyl)-ATP  (cytosol)
   Genes: k141_134_21

14. Phosphoribosyl-ATP pyrophosphatase, EC 3.6.1.31
   H2O + 1-(5-Phosphoribosyl)-ATP => H+ + Diphosphate + 1-(5-Phosphoribosyl)-AMP  (cytosol)
   Genes: k141_134_22 or k141_202_11 or k141_274_114

15. Phosphoribosyl-AMP cyclohydrolase, EC 3.5.4.19
   H2O + 1-(5-Phosphoribosyl)-AMP => 1-(5-Phosphoribosyl)-5-[(5-phosphoribosylamino)methylideneamino]imidazole-4-carboxamide  (cytosol)
   Genes: k141_134_22 or k141_202_11

16. 1-(5-phosphoribosyl)-5-[(5-phosphoribosylamino)methylideneamino)imidazole-4-carboxamide isomerase, EC 5.3.1.16
   1-(5-Phosphoribosyl)-5-[(5-phosphoribosylamino)methylideneamino]imidazole-4-carboxamide <=> 5-[(5-phospho-1-deoxyribulos-1-ylamino)methylideneamino]-1-(5-phosphoribosyl)imidazole-4-carboxamide  (cytosol)
   Genes: k141_202_9

17. Imidazole-glycerol-3-phosphate synthase, EC 2.4.2.-, 4.1.3.-
   L-Glutamine + 5-[(5-phospho-1-deoxyribulos-1-ylamino)methylideneamino]-1-(5-phosphoribosyl)imidazole-4-carboxamide => 5-Amino-1-(5-Phospho-D-ribosyl)imidazole-4-carboxamide + D-erythro-1-(Imidazol-4-yl)glycerol 3-phosphate + L-Glutamate + H+  (cytosol)
   Genes: k141_202_10 or k141_202_8 or (k141_202_10 and k141_202_8)

18. Imidazoleglycerol-phosphate dehydratase, EC 4.2.1.19
   D-erythro-1-(Imidazol-4-yl)glycerol 3-phosphate => H2O + 3-(Imidazol-4-yl)-2-oxopropyl phosphate  (cytosol)
   Genes: k141_134_24